Selenocompound metabolism in an organism or community that the file does not name
Subsystem of Suppl1_candida_albicans_GSMM (mohammadmirhakkak/Calbicans_LRhamnosus_EpithelialCells_Interaction), a genome-scale metabolic model of an organism or community that the file does not name. It holds 11 reactions.
The model file names no subsystems; reactions are grouped by the subsystem or pathway that their identifiers have in BiGG, VMH, KEGG or MetaCyc, so a group may be only a fragment of its pathway.

1. O-Phosphorylhomoserine succinate-lyase (adding cysteine)
   selenocysteine + O-Phosphorylhomoserine ⇌ phosphate + L-selenocystathionine  (cytosol)

2. O-Succinyl-L-homoserine succinate-lyase (adding cysteine)
   O-succinyl-L-homoserine + selenocysteine ⇌ succinate + L-selenocystathionine  (cytosol)

3. Selenocystathionine L-homocysteine-lyase (deaminating)
   H2O + L-selenocystathionine → pyruvate + NH3 + selenohomocysteine  (cytosol)

4. 5-methyltetrahydropteroyltri-L-glutamate:L-selenohomocysteine Se-methyltransferase
   5-methyltetrahydropteroyltri-L-glutamate + selenohomocysteine ⇌ tetrahydropteroyltri-L-glutamate + selenomethionine  (cytosol)

5. Selenomethionine methanethiol-lyase (deaminating)
   H2O + selenomethionine ⇌ 2-oxobutanoate + NH3 + Methaneselenol  (cytosol)

6. methaneselenol:NADP+ oxidoreductase
   2 NADPH + Methylselenic acid ⇌ 2 H2O + 2 NADP(+) + Methaneselenol  (cytosol)

7. Hydrogen selenide:NADP+ oxidoreductase
   3 H2O + 3 NADP(+) + hydrogen selenide ⇌ 3 NADPH + Selenite  (cytosol)

8. Painter reaction
   4 glutathione + Selenite ⇌ 3 H2O + glutathione disulfide + GSSeSG  (cytosol)

9. R09368
   glutathione + GSSeSG ⇌ glutathione disulfide + Glutathioselenol  (cytosol)

10. S-adenosyl-L-methionine:hydrogen-selenide Se-methyltransferase
   S-adenosyl-L-methionine + hydrogen selenide ⇌ S-adenosyl-L-homocysteine + Methaneselenol  (cytosol)

11. ATP:sulfate adenylyltransferase
   ATP + selenate ⇌ diphosphate + adenosine 5'-phosphoselenate  (cytosol)